Histidine Metabolism in Escherichia coli str. K-12 substr. MG1655
Subsystem of Ec_iJR904 (JFYamagishi/yamagishi-hatakeyama-2023), a genome-scale metabolic model of Escherichia coli str. K-12 substr. MG1655. It holds 10 reactions and 9 genes.

1. phosphoribosylpyrophosphate synthetase (PRPPS), EC 2.7.6.1
   ATP + alpha D Ribose 5 phosphate <-> AMP + H + 5 Phospho alpha D ribose 1 diphosphate  (cytosol)
   Genes: prs

2. ATP phosphoribosyltransferase (ATPPRT), EC 2.4.2.17
   ATP + 5 Phospho alpha D ribose 1 diphosphate -> Diphosphate + 1 5 Phosphoribosyl ATP  (cytosol)
   Genes: hisG

3. phosphoribosyl ATP pyrophosphatase (PRATPP), EC 3.6.1.31
   H2O + 1 5 Phosphoribosyl ATP -> H + Diphosphate + 1 5 Phosphoribosyl AMP  (cytosol)
   Genes: hisI

4. phosphoribosyl AMP cyclohydrolase (PRAMPC), EC 3.5.4.19
   H2O + 1 5 Phosphoribosyl AMP -> 1 5 Phosphoribosyl 5 5 phosphoribosylamino methylideneaminoimidazole 4 carboxamide  (cytosol)
   Genes: hisI

5. 1 5 phosphoribosyl 5 5 phosphoribosylamino methylideneamino imidazole 4 carboxamide isomerase irreversible (PRMICIi), EC 5.3.1.16
   1 5 Phosphoribosyl 5 5 phosphoribosylamino methylideneaminoimidazole 4 carboxamide -> 5 5 phospho 1 deoxyribulos 1 ylamino methylideneamino 1 5 phosphoribosyl imidazole 4 carboxamide  (cytosol)
   Genes: hisA

6. Imidazole glycerol 3 phosphate synthase (IG3PS), EC 2.4.2.-, 4.1.3.-, 4.3.2.
   L Glutamine + 5 5 phospho 1 deoxyribulos 1 ylamino methylideneamino 1 5 phosphoribosyl imidazole 4 carboxamide -> 5 Amino 1 5 Phospho D ribosyl imidazole 4 carboxamide + D erythro 1 Imidazol 4 yl glycerol 3 phosphate + L Glutamate + H  (cytosol)
   Genes: hisH and hisF

7. imidazoleglycerol phosphate dehydratase (IGPDH), EC 4.2.1.19
   D erythro 1 Imidazol 4 yl glycerol 3 phosphate -> H2O + 3 Imidazol 4 yl 2 oxopropyl phosphate  (cytosol)
   Genes: hisB

8. histidinol phosphate transaminase (HSTPT), EC 2.6.1.9
   L Glutamate + 3 Imidazol 4 yl 2 oxopropyl phosphate -> 2 Oxoglutarate + L Histidinol phosphate  (cytosol)
   Genes: hisC

9. histidinol phosphatase (HISTP), EC 3.1.3.15
   H2O + L Histidinol phosphate -> L Histidinol + Phosphate  (cytosol)
   Genes: hisB

10. histidinol dehydrogenase (HISTD), EC 1.1.1.23
   H2O + L Histidinol + 2 NAD+ -> 3 H + L Histidine + 2 Nicotinamide adenine dinucleotide reduced  (cytosol)
   Genes: hisD